Histidine metabolism in Pimelobacter simplex
Subsystem of KBase model GCF_000785495.1, a genome-scale metabolic model of Pimelobacter simplex. It holds 16 reactions and 34 genes.
The model file names no subsystems; reactions are grouped by the subsystem or pathway that their identifiers have in BiGG, VMH, KEGG or MetaCyc, so a group may be only a fragment of its pathway.

- 2-Oxoglutarate + L-histidinol-phosphate ⇌ L-Glutamate + imidazole acetol-phosphate in the cytosol. 5-Amino-2-oxopentanoate:2-oxoglutarate aminotransferase (EC 2.6.1.9), encoded by KR76_RS11460 and KR76_RS17295 and KR76_RS01020.
- H2O + N-Formyl-L-glutamate ⇌ L-Glutamate + Formate in the cytosol. N-Formyl-L-glutamate amidohydrolase (EC 3.5.1.68), encoded by KR76_RS15470.
- ATP + PRPP → PPi + H+ + Phosphoribosyl-ATP in the cytosol. 1-(5-phospho-D-ribosyl)-ATP:diphosphate phospho-alpha-D-ribosyl-transferase (EC 2.4.2.17), encoded by hisG [KR76_RS12385].
- H2O + Phosphoribosyl-ATP → PPi + 2 H+ + Phosphoribosyl-AMP in the cytosol. Phosphoribosyl-ATP pyrophosphohydrolase (EC 3.6.1.31), encoded by hisI [KR76_RS11515] and KR76_RS12380.
- H2O + Phosphoribosyl-AMP ⇌ phosphoribosylformiminoaicar-phosphate in the cytosol. 1-(5-phospho-D-ribosyl)-AMP 1,6-hydrolase (EC 3.5.4.19), encoded by hisI [KR76_RS11515] and KR76_RS12380.
- H+ + phosphoribosylformiminoaicar-phosphate ⇌ phosphoribulosylformimino-AICAR-phosphate in the cytosol. N-(5'-Phospho-D-ribosylformimino)-5-amino-1- (5''-phospho-D-ribosyl)-4-imidazolecarboxamide ketol-isomerase (EC 5.3.1.16), encoded by priA [KR76_RS11480].
- L-Glutamine + phosphoribulosylformimino-AICAR-phosphate → L-Glutamate + 2 H+ + D-erythro-imidazol-glycerol-phosphate + AICAR in the cytosol. Imidazole-glycerol-3-phosphate synthase (EC 2.4.2.-, 4.1.3.-, 4.3.2.10), encoded by hisF [KR76_RS11485] and hisH [KR76_RS11470].
- D-erythro-imidazol-glycerol-phosphate → H2O + imidazole acetol-phosphate in the cytosol. D-erythro-1-(Imidazol-4-yl)glycerol 3-phosphate hydro-lyase (EC 4.2.1.19), encoded by hisB [KR76_RS11465].
- H2O + L-histidinol-phosphate → Phosphate + L-Histidinol in the cytosol. L-Histidinol-phosphate phosphohydrolase (EC 3.1.3.15), encoded by KR76_RS10050.
- NAD + L-Histidinol ⇌ NADH + H+ + L-Histidinal in the cytosol. L-Histidinol:NAD+ oxidoreductase (EC 1.1.1.23), encoded by hisD [KR76_RS11455].
- H2O + NAD + L-Histidinal → NADH + 2 H+ + L-Histidine in the cytosol. L-Histidinal:NAD+ oxidoreductase (EC 1.1.1.23), encoded by hisD [KR76_RS11455].
- L-Histidine → NH3 + Urocanate in the cytosol. L-histidine ammonia-lyase (urocanate-forming) (EC 4.3.1.3), encoded by hutH [KR76_RS15480] and KR76_RS01040.
- H+ + 4-Imidazolone-5-propanoate ⇌ H2O + Urocanate in the cytosol. 4,5-Dihydro-4-oxo-5-imidazolepropanoate hydro-lyase (EC 4.2.1.49), encoded by hutU [KR76_RS07605] and hutU [KR76_RS15475].
- H2O + H+ + 4-Imidazolone-5-propanoate → N-Formimino-L-glutamate in the cytosol. 4-imidazolone-5-propanoate amidohydrolase (EC 3.5.2.7), encoded by hutI [KR76_RS15460].
- H2O + N-Formimino-L-glutamate ⇌ NH3 + N-Formyl-L-glutamate in the cytosol. N-Formimino-L-glutamate iminohydrolase (EC 3.5.3.13), encoded by KR76_RS15465.
- H2O + NAD + Imidazole acetaldehyde → NADH + 2 H+ + 4-Imidazoleacetate in the cytosol. Imidazole acetaldehyde:NAD+ oxidoreductase (EC 1.2.1.3), encoded by KR76_RS24860 and KR76_RS16015 and KR76_RS22365 and KR76_RS06790 and KR76_RS20520 and KR76_RS07460 and KR76_RS25715 and KR76_RS06795 and KR76_RS17645 and KR76_RS09450 and KR76_RS04960 and KR76_RS24385 and exaC [KR76_RS24715] and KR76_RS21600 and KR76_RS20525 and KR76_RS01260.

Genes: KR76_RS11460, KR76_RS17295, KR76_RS01020, hutH, KR76_RS01040, KR76_RS15465, hisG, KR76_RS10050, hisD, KR76_RS15470, hisI, KR76_RS12380, priA, hutI, hisF, hisH, KR76_RS24860, KR76_RS16015, KR76_RS22365, KR76_RS06790, KR76_RS20520, KR76_RS07460, KR76_RS25715, KR76_RS06795, KR76_RS17645, KR76_RS09450, KR76_RS04960, KR76_RS24385, exaC, KR76_RS21600, KR76_RS20525, KR76_RS01260, hutU, hisB